Glycine, serine and threonine metabolism in an organism or community that the file does not name
Subsystem of bin15.mdl (vicru93/Community-scale-metabolic-modelling-in-AD), a genome-scale metabolic model of an organism or community that the file does not name. It holds 7 reactions and 2 genes.
The model file names no subsystems; reactions are grouped by the subsystem or pathway that their identifiers have in BiGG, VMH, KEGG or MetaCyc, so a group may be only a fragment of its pathway.

1. ATP:L-aspartate 4-phosphotransferase (rxn00337_c0), EC 2.7.2.4
   ATP + L-Aspartate → 4-Phospho-L-aspartate + ADP  (cytosol)

2. L-Aspartate-4-semialdehyde:NADP+ oxidoreductase (phosphorylating) (rxn01643_c0), EC 1.2.1.11
   NADPH + H+ + 4-Phospho-L-aspartate → NADP + Phosphate + L-Aspartate4-semialdehyde  (cytosol)

3. Glycine:2-oxoglutarate aminotransferase (rxn00275_c0), EC 2.6.1.44, 2.6.1.4
   L-Glutamate + Glyoxalate → 2-Oxoglutarate + Glycine  (cytosol)

4. 5,10-Methylenetetrahydrofolate:glycine hydroxymethyltransferase (rxn00692_c0), EC 2.1.2.1
   H2O + Glycine + 5-10-Methylenetetrahydrofolate ⇌ L-Serine + Tetrahydrofolate  (cytosol)
   Genes: bin15.fa_assembly.RAST.CDS.403 and bin15.fa_assembly.RAST.CDS.403_mRNA

5. L-threonine ammonia-lyase (2-oxobutanoate-forming) (rxn00737_c0), EC 4.3.1.19
   L-Threonine → NH3 + 2-Oxobutyrate  (cytosol)

6. L-Arginine:glycine amidinotransferase (rxn00404_c0), EC 2.1.4.1
   Glycocyamine + Ornithine → Glycine + L-Arginine  (cytosol)

7. S-Adenosyl-L-methionine:glycine N-methyltransferase (rxn00270_c0), EC 2.1.1.20, 2.1.1.156, 2.1.1.162
   S-Adenosyl-homocysteine + H+ + Sarcosine → S-Adenosyl-L-methionine + Glycine  (cytosol)

Genes: bin15.fa_assembly.RAST.CDS.403, bin15.fa_assembly.RAST.CDS.403_mRNA